One subsystem of output_orthofinder_from_CFT073 (PaulineGHG/aucomana), a genome-scale metabolic model of an organism or community that the file does not name: 3 reactions and 3 genes.

1. Siroheme synthase
   S-adenosyl-L-methionine + uroporphyrinogen-III -> H+ + S-adenosyl-L-homocysteine + precorrin-1  (cytosol)
   Genes: (LF82_2132) or (LF82_0414) or (LF82_0985)

2. Putative uroporphyrin-III C-methyltransferase
   S-adenosyl-L-methionine + precorrin-1 -> S-adenosyl-L-homocysteine + precorrin-2  (cytosol)
   Genes: (LF82_2132) or (LF82_0985)

3. Siroheme synthase
   NAD+ + precorrin-2 -> 2 H+ + sirohydrochlorin + NADH  (cytosol)
   Genes: LF82_0414

Subsystem: factor 430 biosynthesis